A KEGG organism pathway
Organism: Arcobacter ellisii (Prokaryotes > Bacteria > Campylobacterota > Arcobacter) (part 2 of 6)
Genes are placed on KEGG's reference pathway by orthology. The organism may not use every step.

## Reaction sequence 11
1. GTP <=> Formamidopyrimidine nucleoside triphosphate. GTP + H2O <=> Formamidopyrimidine nucleoside triphosphate (R00428, EC 3.5.4.16). Catalysed by GTP cyclohydrolase IA: folE (AELL_2037); GTP cyclohydrolase I: AELL_2392.
2. Formamidopyrimidine nucleoside triphosphate <=> 2,5-Diaminopyrimidine nucleoside triphosphate. Formamidopyrimidine nucleoside triphosphate + H2O <=> 2,5-Diaminopyrimidine nucleoside triphosphate + Formate (R05046, EC 3.5.4.16). Catalysed by GTP cyclohydrolase IA: folE; GTP cyclohydrolase I: AELL_2392.
3. 2,5-Diaminopyrimidine nucleoside triphosphate <=> 2,5-Diamino-6-(5'-triphosphoryl-3',4'-trihydroxy-2'-oxopentyl)-amino-4-oxopyrimidine (R05048, EC 3.5.4.16). Catalysed by GTP cyclohydrolase IA: folE; GTP cyclohydrolase I: AELL_2392.
4. 2,5-Diamino-6-(5'-triphosphoryl-3',4'-trihydroxy-2'-oxopentyl)-amino-4-oxopyrimidine <=> 7,8-Dihydroneopterin 3'-triphosphate. 7,8-Dihydroneopterin 3'-triphosphate + H2O <=> 2,5-Diamino-6-(5'-triphosphoryl-3',4'-trihydroxy-2'-oxopentyl)-amino-4-oxopyrimidine (R04639, EC 3.5.4.16). Catalysed by GTP cyclohydrolase IA: folE; GTP cyclohydrolase I: AELL_2392.
5. 7,8-Dihydroneopterin 3'-triphosphate <=> 6-Carboxy-5,6,7,8-tetrahydropterin. 7,8-Dihydroneopterin 3'-triphosphate + H2O <=> 6-Carboxy-5,6,7,8-tetrahydropterin + Acetaldehyde + Triphosphate (R09959, EC 4.1.2.50). Catalysed by 6-pyruvoyltetrahydropterin/6-carboxytetrahydropterin synthase: queD (AELL_2532).
6. 6-Carboxy-5,6,7,8-tetrahydropterin <=> 7-Carboxy-7-carbaguanine. 6-Carboxy-5,6,7,8-tetrahydropterin <=> 7-Carboxy-7-carbaguanine + Ammonia (R10002, EC 4.3.99.3). Catalysed by 7-carboxy-7-deazaguanine synthase: queE (AELL_2533).
7. 7-Carboxy-7-carbaguanine <=> 7-Cyano-7-carbaguanine. 2 ATP + Ammonia + 7-Carboxy-7-carbaguanine <=> 2 AMP + 2 Diphosphate + 7-Cyano-7-carbaguanine (R09978, EC 6.3.4.20). Catalysed by 7-cyano-7-deazaguanine synthase: queC (AELL_2531).
8. 7-Cyano-7-carbaguanine <=> 7-Aminomethyl-7-carbaguanine. 7-Aminomethyl-7-carbaguanine + 2 NADP+ <=> 7-Cyano-7-carbaguanine + 2 NADPH + 2 H+ (R07605, EC 1.7.1.13). Catalysed by 7-cyano-7-deazaguanine reductase: queF (AELL_0005).

## Reaction sequence 12
1. Phosphoenolpyruvate + D-Erythrose 4-phosphate <=> 2-Dehydro-3-deoxy-D-arabino-heptonate 7-phosphate. Phosphoenolpyruvate + D-Erythrose 4-phosphate + H2O <=> 2-Dehydro-3-deoxy-D-arabino-heptonate 7-phosphate + Orthophosphate (R01826, EC 2.5.1.54). Catalysed by 3-deoxy-7-phosphoheptulonate synthase: aroG (AELL_0372).
2. 2-Dehydro-3-deoxy-D-arabino-heptonate 7-phosphate <=> 3-Dehydroquinate. 2-Dehydro-3-deoxy-D-arabino-heptonate 7-phosphate <=> 3-Dehydroquinate + Orthophosphate (R03083, EC 4.2.3.4). Catalysed by 3-dehydroquinate synthase: aroB (AELL_1683).
3. 3-Dehydroquinate <=> 3-Dehydroshikimate. 3-Dehydroquinate <=> 3-Dehydroshikimate + H2O (R03084, EC 4.2.1.10). Catalysed by 3-dehydroquinate dehydratase II: aroD (AELL_0641).
4. 3-Dehydroshikimate <=> Shikimate. Shikimate + NADP+ <=> 3-Dehydroshikimate + NADPH + H+ (R02413, EC 1.1.1.25). Catalysed by shikimate dehydrogenase: aroE (AELL_1331).
5. Shikimate <=> Shikimate 3-phosphate. ATP + Shikimate <=> ADP + Shikimate 3-phosphate (R02412, EC 2.7.1.71). Catalysed by shikimate kinase: aroK (AELL_0521).
6. Shikimate 3-phosphate <=> 5-O-(1-Carboxyvinyl)-3-phosphoshikimate. Phosphoenolpyruvate + Shikimate 3-phosphate <=> Orthophosphate + 5-O-(1-Carboxyvinyl)-3-phosphoshikimate (R03460, EC 2.5.1.19). Catalysed by 3-phosphoshikimate 1-carboxyvinyltransferase: aroA (AELL_2541).
7. 5-O-(1-Carboxyvinyl)-3-phosphoshikimate <=> Chorismate. 5-O-(1-Carboxyvinyl)-3-phosphoshikimate <=> Chorismate + Orthophosphate (R01714, EC 4.2.3.5). Catalysed by chorismate synthase: aroC (AELL_1999).

## Reaction sequence 13
1. Oxaloacetate + Acetyl-CoA <=> Citrate. Citrate + CoA <=> Acetyl-CoA + H2O + Oxaloacetate (R00351, EC 2.3.3.1, 2.3.3.5). Catalysed by citrate synthase: gltA (AELL_0460); 2-methylcitrate synthase: prpC (AELL_0435).
2. Citrate <=> Isocitrate. Citrate <=> cis-Aconitate + H2O (R01325, EC 4.2.1.3). Catalysed by aconitate hydratase: acnA (AELL_1103); aconitate hydratase 2 / 2-methylisocitrate dehydratase: acnB (AELL_1815). Then: Isocitrate <=> cis-Aconitate + H2O (R01900, EC 4.2.1.3). Catalysed by aconitate hydratase: acnA; aconitate hydratase 2 / 2-methylisocitrate dehydratase: acnB. Alternatively: Citrate <=> Isocitrate (R01324, EC 4.2.1.3). Catalysed by aconitate hydratase: acnA; aconitate hydratase 2 / 2-methylisocitrate dehydratase: acnB.
3. Isocitrate <=> 2-Oxoglutarate. Isocitrate + NADP+ <=> Oxalosuccinate + NADPH + H+ (R01899, EC 1.1.1.42). Catalysed by isocitrate dehydrogenase: icd (AELL_1277). Then: Oxalosuccinate <=> 2-Oxoglutarate + CO2 (R00268, EC 1.1.1.42). Catalysed by isocitrate dehydrogenase: icd. Alternatively: Isocitrate + NADP+ <=> 2-Oxoglutarate + CO2 + NADPH + H+ (R00267, EC 1.1.1.42). Catalysed by isocitrate dehydrogenase: icd.

## Reaction sequence 14
1. D-Fructose 6-phosphate <=> D-Glucosamine 6-phosphate. L-Glutamine + D-Fructose 6-phosphate <=> L-Glutamate + D-Glucosamine 6-phosphate (R00768, EC 2.6.1.16). Catalysed by glutamine---fructose-6-phosphate transaminase (isomerizing): glmS (AELL_0599).
2. D-Glucosamine 6-phosphate <=> alpha-D-Glucosamine 1-phosphate. alpha-D-Glucosamine 1-phosphate <=> D-Glucosamine 6-phosphate (R02060, EC 5.4.2.10). Catalysed by phosphoglucosamine mutase: glmM (AELL_0227).
3. alpha-D-Glucosamine 1-phosphate <=> N-Acetyl-alpha-D-glucosamine 1-phosphate. Acetyl-CoA + alpha-D-Glucosamine 1-phosphate <=> CoA + N-Acetyl-alpha-D-glucosamine 1-phosphate (R05332, EC 2.3.1.157). Catalysed by bifunctional UDP-N-acetylglucosamine pyrophosphorylase / glucosamine-1-phosphate N-acetyltransferase: glmU (AELL_2667).
4. N-Acetyl-alpha-D-glucosamine 1-phosphate <=> UDP-N-acetyl-alpha-D-glucosamine. UTP + N-Acetyl-alpha-D-glucosamine 1-phosphate <=> Diphosphate + UDP-N-acetyl-alpha-D-glucosamine (R00416, EC 2.7.7.23). Catalysed by bifunctional UDP-N-acetylglucosamine pyrophosphorylase / glucosamine-1-phosphate N-acetyltransferase: glmU.
5. UDP-N-acetyl-alpha-D-glucosamine <=> UDP-N-acetyl-3-(1-carboxyvinyl)-D-glucosamine. Phosphoenolpyruvate + UDP-N-acetyl-alpha-D-glucosamine <=> UDP-N-acetyl-3-(1-carboxyvinyl)-D-glucosamine + Orthophosphate (R00660, EC 2.5.1.7). Catalysed by UDP-N-acetylglucosamine 1-carboxyvinyltransferase: murA (AELL_2314).
6. UDP-N-acetyl-3-(1-carboxyvinyl)-D-glucosamine <=> UDP-N-acetylmuramate. UDP-N-acetylmuramate + NAD+ <=> UDP-N-acetyl-3-(1-carboxyvinyl)-D-glucosamine + NADH + H+ (R03191, EC 1.3.1.98). Catalysed by UDP-N-acetylmuramate dehydrogenase: murB (AELL_2696). Alternatively: UDP-N-acetylmuramate + NADP+ <=> UDP-N-acetyl-3-(1-carboxyvinyl)-D-glucosamine + NADPH + H+ (R03192, EC 1.3.1.98). Catalysed by UDP-N-acetylmuramate dehydrogenase: murB.

## Reaction sequence 15
1. Chorismate <=> Anthranilate. Chorismate + Ammonia <=> Anthranilate + Pyruvate + H2O (R00985, EC 4.1.3.27). Catalysed by anthranilate synthase component I: trpE (AELL_0832); anthranilate synthase component II: trpG (AELL_2494). Alternatively: Chorismate + L-Glutamine <=> Anthranilate + Pyruvate + L-Glutamate (R00986, EC 4.1.3.27). Catalysed by anthranilate synthase component I: trpE; anthranilate synthase component II: trpG.
2. Anthranilate <=> N-(5-Phospho-D-ribosyl)anthranilate. N-(5-Phospho-D-ribosyl)anthranilate + Diphosphate <=> Anthranilate + 5-Phospho-alpha-D-ribose 1-diphosphate (R01073, EC 2.4.2.18). Catalysed by anthranilate phosphoribosyltransferase: AELL_0497, trpD (AELL_1567).
3. N-(5-Phospho-D-ribosyl)anthranilate <=> 1-(2-Carboxyphenylamino)-1-deoxy-D-ribulose 5-phosphate (R03509, EC 5.3.1.24). Catalysed by phosphoribosylanthranilate isomerase: trpF (AELL_0997).
4. 1-(2-Carboxyphenylamino)-1-deoxy-D-ribulose 5-phosphate <=> Indoleglycerol phosphate. 1-(2-Carboxyphenylamino)-1-deoxy-D-ribulose 5-phosphate <=> Indoleglycerol phosphate + CO2 + H2O (R03508, EC 4.1.1.48). Catalysed by indole-3-glycerol phosphate synthase: trpC (AELL_1007).
5. Indoleglycerol phosphate <=> L-Tryptophan. L-Serine + Indoleglycerol phosphate <=> L-Tryptophan + D-Glyceraldehyde 3-phosphate + H2O (R02722, EC 4.2.1.20). Catalysed by tryptophan synthase alpha chain: trpA (AELL_2169); tryptophan synthase beta chain: trpB1 (AELL_0844), trpB2 (AELL_1582).

## Reaction sequence 16
1. L-Glutamate <=> N-Acetyl-L-glutamate. Acetyl-CoA + L-Glutamate <=> CoA + N-Acetyl-L-glutamate (R00259, EC 2.3.1.1). Catalysed by amino-acid N-acetyltransferase: AELL_1126; glutamate N-acetyltransferase / amino-acid N-acetyltransferase: argJ (AELL_2192).
2. N-Acetyl-L-glutamate <=> N-Acetyl-L-glutamate 5-phosphate. ATP + N-Acetyl-L-glutamate <=> ADP + N-Acetyl-L-glutamate 5-phosphate (R02649, EC 2.7.2.8). Catalysed by acetylglutamate kinase: argB (AELL_2522).
3. N-Acetyl-L-glutamate 5-phosphate <=> N-Acetyl-L-glutamate 5-semialdehyde. N-Acetyl-L-glutamate 5-semialdehyde + Orthophosphate + NADP+ <=> N-Acetyl-L-glutamate 5-phosphate + NADPH + H+ (R03443, EC 1.2.1.38). Catalysed by N-acetyl-gamma-glutamyl-phosphate reductase: argCII (AELL_1127).
4. N-Acetyl-L-glutamate 5-semialdehyde <=> N-Acetylornithine. N-Acetylornithine + 2-Oxoglutarate <=> N-Acetyl-L-glutamate 5-semialdehyde + L-Glutamate (R02283, EC 2.6.1.11). Catalysed by acetylornithine/N-succinyldiaminopimelate aminotransferase: argD, argDII.
5. N-Acetylornithine <=> L-Ornithine. N-Acetylornithine + L-Glutamate <=> L-Ornithine + N-Acetyl-L-glutamate (R02282, EC 2.3.1.35). Catalysed by glutamate N-acetyltransferase / amino-acid N-acetyltransferase: argJ.

## Reaction sequence 17
1. IMP <=> Xanthosine 5'-phosphate. IMP + NAD+ + H2O <=> Xanthosine 5'-phosphate + NADH + H+ (R01130, EC 1.1.1.205). Catalysed by IMP dehydrogenase: guaB (AELL_1722).
2. Xanthosine 5'-phosphate <=> GMP. ATP + Xanthosine 5'-phosphate + Ammonia <=> AMP + Diphosphate + GMP (R01230, EC 6.3.5.2). Catalysed by GMP synthase (glutamine-hydrolysing): guaA (AELL_1061), AELL_1085. Alternatively: ATP + Xanthosine 5'-phosphate + L-Glutamine + H2O <=> AMP + Diphosphate + GMP + L-Glutamate (R01231, EC 6.3.5.2). Catalysed by GMP synthase (glutamine-hydrolysing): guaA, AELL_1085.
3. GMP <=> GDP. ATP + GMP <=> ADP + GDP (R00332, EC 2.7.4.8). Catalysed by guanylate kinase: gmk (AELL_0685).
4. GDP <=> GTP. ATP + GDP <=> ADP + GTP (R00330, EC 2.7.4.6). Catalysed by nucleoside-diphosphate kinase: ndk.

## Reaction sequence 18
1. UMP <=> UDP. ATP + UMP <=> ADP + UDP (R00158, EC 2.7.4.22). Catalysed by uridylate kinase: pyrH (AELL_0828).
2. UDP <=> UTP. ATP + UDP <=> ADP + UTP (R00156, EC 2.7.4.6). Catalysed by nucleoside-diphosphate kinase: ndk.
3. UTP <=> CTP. ATP + UTP + Ammonia <=> ADP + Orthophosphate + CTP (R00571, EC 6.3.4.2). Catalysed by CTP synthase: pyrG (AELL_2750). Alternatively: ATP + UTP + L-Glutamine + H2O <=> ADP + Orthophosphate + CTP + L-Glutamate (R00573, EC 6.3.4.2). Catalysed by CTP synthase: pyrG.
4. CTP <=> CDP. ATP + CDP <=> ADP + CTP (R00570, EC 2.7.4.6). Catalysed by nucleoside-diphosphate kinase: ndk.

## Reaction sequence 19
1. L-Aspartate <=> 4-Phospho-L-aspartate. Reaction R00480 (lysC), as in step 1 of reaction sequence 7.
2. 4-Phospho-L-aspartate <=> L-Aspartate 4-semialdehyde. Reaction R02291 (asd), as in step 2 of reaction sequence 7.
3. L-Aspartate 4-semialdehyde <=> L-2,4-Diaminobutanoate. L-Glutamate + L-Aspartate 4-semialdehyde <=> 2-Oxoglutarate + L-2,4-Diaminobutanoate (R06977, EC 2.6.1.76). Catalysed by diaminobutyrate-2-oxoglutarate transaminase: ectB (AELL_2034).
4. L-2,4-Diaminobutanoate <=> N(gamma)-Acetyldiaminobutyrate. L-2,4-Diaminobutanoate + Acetyl-CoA <=> N(gamma)-Acetyldiaminobutyrate + CoA (R06978, EC 2.3.1.178). Catalysed by L-2,4-diaminobutyric acid acetyltransferase: ectA (AELL_2033).
5. N(gamma)-Acetyldiaminobutyrate <=> Ectoine. N(gamma)-Acetyldiaminobutyrate <=> H2O + Ectoine (R06979, EC 4.2.1.108). Catalysed by L-ectoine synthase: ectC (AELL_2035).

## Reaction sequence 20
1. L-Aspartate <=> Iminoaspartate. L-Aspartate + Oxygen <=> Iminoaspartate + Hydrogen peroxide (R00481, EC 1.4.3.16). Catalysed by L-aspartate oxidase: nadB (AELL_1059).
2. Iminoaspartate <=> Quinolinate. Quinolinate + 2 H2O + Orthophosphate <=> Iminoaspartate + Glycerone phosphate (R04292, EC 2.5.1.72). Catalysed by quinolinate synthase: nadA (AELL_2557).
3. Quinolinate <=> Nicotinate D-ribonucleotide. Nicotinate D-ribonucleotide + Diphosphate + CO2 <=> Quinolinate + 5-Phospho-alpha-D-ribose 1-diphosphate (R03348, EC 2.4.2.19). Catalysed by nicotinate-nucleotide pyrophosphorylase (carboxylating): nadC (AELL_2556).
4. Nicotinate D-ribonucleotide <=> Deamino-NAD+. ATP + Nicotinate D-ribonucleotide <=> Diphosphate + Deamino-NAD+ (R03005, EC 2.7.7.18). Catalysed by nicotinate-nucleotide adenylyltransferase: nadD (AELL_2600).
5. Deamino-NAD+ <=> NAD+. ATP + Deamino-NAD+ + Ammonia <=> AMP + Diphosphate + NAD+ (R00189, EC 6.3.1.5). Catalysed by NAD+ synthase: nadE (AELL_1540).

## Reaction sequence 21
1. D-Fructose 6-phosphate + D-Glyceraldehyde 3-phosphate <=> D-Erythrose 4-phosphate + D-Xylulose 5-phosphate (R01067, EC 2.2.1.1). Catalysed by transketolase: tkt (AELL_0318).
2. D-Erythrose 4-phosphate + D-Fructose 6-phosphate <=> Sedoheptulose 7-phosphate + D-Glyceraldehyde 3-phosphate. Sedoheptulose 7-phosphate + D-Glyceraldehyde 3-phosphate <=> D-Erythrose 4-phosphate + D-Fructose 6-phosphate (R08575, EC 2.2.1.2). Catalysed by transaldolase: tal (AELL_0371).
3. Sedoheptulose 7-phosphate + D-Glyceraldehyde 3-phosphate <=> D-Ribose 5-phosphate + D-Xylulose 5-phosphate (R01641, EC 2.2.1.1). Catalysed by transketolase: tkt.
4. D-Xylulose 5-phosphate <=> D-Ribulose 5-phosphate. D-Ribulose 5-phosphate <=> D-Xylulose 5-phosphate (R01529, EC 5.1.3.1). Catalysed by ribulose-phosphate 3-epimerase: rpe (AELL_0996).
5. D-Ribulose 5-phosphate <=> D-Ribose 5-phosphate. D-Ribose 5-phosphate <=> D-Ribulose 5-phosphate (R01056, EC 5.3.1.6). Catalysed by ribose 5-phosphate isomerase B: rpiB (AELL_0816).

## Reaction sequence 22
1. Pantothenate <=> D-4'-Phosphopantothenate. ATP + Pantothenate <=> ADP + D-4'-Phosphopantothenate (R03018, EC 2.7.1.33). Catalysed by type III pantothenate kinase: coaX (AELL_0471).
2. D-4'-Phosphopantothenate <=> (R)-4'-Phosphopantothenoyl-L-cysteine. CTP + D-4'-Phosphopantothenate + L-Cysteine <=> CMP + Diphosphate + (R)-4'-Phosphopantothenoyl-L-cysteine (R04231, EC 6.3.2.5). Catalysed by phosphopantothenoylcysteine decarboxylase / phosphopantothenate---cysteine ligase: dfp (AELL_2666).
3. (R)-4'-Phosphopantothenoyl-L-cysteine <=> Pantetheine 4'-phosphate. (R)-4'-Phosphopantothenoyl-L-cysteine <=> Pantetheine 4'-phosphate + CO2 (R03269, EC 4.1.1.36). Catalysed by phosphopantothenoylcysteine decarboxylase / phosphopantothenate---cysteine ligase: dfp.
4. Pantetheine 4'-phosphate <=> Dephospho-CoA. ATP + Pantetheine 4'-phosphate <=> Diphosphate + Dephospho-CoA (R03035, EC 2.7.7.3). Catalysed by pantetheine-phosphate adenylyltransferase: coaD (AELL_1111).
5. Dephospho-CoA <=> CoA. ATP + Dephospho-CoA <=> ADP + CoA (R00130, EC 2.7.1.24). Catalysed by dephospho-CoA kinase: coaE (AELL_0154).

## Reaction sequence 23
1. Pimeloyl-[acyl-carrier protein] <=> 8-Amino-7-oxononanoate. Pimeloyl-[acyl-carrier protein] + L-Alanine <=> 8-Amino-7-oxononanoate + Acyl-carrier protein + CO2 (R10124, EC 2.3.1.47). Catalysed by 8-amino-7-oxononanoate synthase: bioF (AELL_0401).
2. New starting compound: Pimeloyl-CoA <=> 8-Amino-7-oxononanoate. Pimeloyl-CoA + L-Alanine <=> 8-Amino-7-oxononanoate + CoA + CO2 (R03210, EC 2.3.1.47). Catalysed by 8-amino-7-oxononanoate synthase: bioF.
3. 8-Amino-7-oxononanoate <=> 7,8-Diaminononanoate. S-Adenosyl-L-methionine + 8-Amino-7-oxononanoate <=> S-Adenosyl-4-methylthio-2-oxobutanoate + 7,8-Diaminononanoate (R03231, EC 2.6.1.62). Catalysed by adenosylmethionine---8-amino-7-oxononanoate aminotransferase: bioA (AELL_2025).
4. 7,8-Diaminononanoate <=> Dethiobiotin. ATP + 7,8-Diaminononanoate + CO2 <=> ADP + Orthophosphate + Dethiobiotin (R03182, EC 6.3.3.3). Catalysed by dethiobiotin synthetase: bioD (AELL_2335).
5. Dethiobiotin <=> Biotin. Dethiobiotin + Sulfur donor + 2 S-Adenosyl-L-methionine + 2 e- + 2 H+ <=> Biotin + 2 L-Methionine + 2 5'-Deoxyadenosine (R01078, EC 2.8.1.6). Catalysed by biotin synthase: bioB (AELL_2693).

## Reaction sequence 24
1. GTP <=> (8S)-3',8-Cyclo-7,8-dihydroguanosine 5'-triphosphate. GTP + S-Adenosyl-L-methionine + Reduced acceptor <=> (8S)-3',8-Cyclo-7,8-dihydroguanosine 5'-triphosphate + 5'-Deoxyadenosine + L-Methionine + Acceptor (R09394, EC 4.1.99.22). Catalysed by GTP 3',8-cyclase: moaA (AELL_0498).
2. (8S)-3',8-Cyclo-7,8-dihydroguanosine 5'-triphosphate <=> Precursor Z. (8S)-3',8-Cyclo-7,8-dihydroguanosine 5'-triphosphate + H2O <=> Precursor Z + Diphosphate (R11372, EC 4.6.1.17). Catalysed by cyclic pyranopterin monophosphate synthase: moaC (AELL_2761).
3. Precursor Z <=> Molybdopterin. Precursor Z + 2 Thiocarboxy-[sulfur-carrier protein] <=> Molybdopterin + 2 Sulfur-carrier protein (R09395, EC 2.8.1.12). Catalysed by molybdopterin synthase catalytic subunit: moaE (AELL_2479).
4. Molybdopterin <=> Adenylated molybdopterin. ATP + Molybdopterin <=> Diphosphate + Adenylated molybdopterin (R09726, EC 2.7.7.75). Catalysed by molybdopterin adenylyltransferase: mogA (AELL_1678).
5. Adenylated molybdopterin <=> Molybdoenzyme molybdenum cofactor. Adenylated molybdopterin + Molybdate <=> Molybdoenzyme molybdenum cofactor + AMP + H2O (R09735, EC 2.10.1.1). Catalysed by molybdopterin molybdotransferase: moeA1 (AELL_1396), moeA2 (AELL_1873), moeA3 (AELL_2530).

## Reaction sequence 25
1. Chorismate <=> 3-[(1-Carboxyvinyl)oxy]benzoate. Chorismate <=> 3-[(1-Carboxyvinyl)oxy]benzoate + H2O (R10666, EC 4.2.1.151). Catalysed by chorismate dehydratase: mqnA2 (AELL_2481).
2. 3-[(1-Carboxyvinyl)oxy]benzoate <=> 6-Amino-6-deoxyfutalosine. S-Adenosyl-L-methionine + 3-[(1-Carboxyvinyl)oxy]benzoate + H2O <=> 6-Amino-6-deoxyfutalosine + L-Methionine + HCO3- (R10667, EC 2.5.1.120). Catalysed by aminodeoxyfutalosine synthase: AELL_0398.
3. 6-Amino-6-deoxyfutalosine <=> Dehypoxanthine futalosine. 6-Amino-6-deoxyfutalosine + H2O <=> Dehypoxanthine futalosine + Adenine (R10668, EC 3.2.2.30). Catalysed by adenosylhomocysteine/aminodeoxyfutalosine nucleosidase: pfs (AELL_1969).
4. Dehypoxanthine futalosine <=> Cyclic dehypoxanthine futalosine. Dehypoxanthine futalosine + S-Adenosyl-L-methionine <=> Cyclic dehypoxanthine futalosine + 5'-Deoxyadenosine + L-Methionine (R08588, EC 1.21.98.1). Catalysed by cyclic dehypoxanthinyl futalosine synthase: mqnC (AELL_1480).
5. Cyclic dehypoxanthine futalosine <=> 1,4-Dihydroxy-6-naphthoate. Cyclic dehypoxanthine futalosine <=> 1,4-Dihydroxy-6-naphthoate + Glycerone (R08589, EC 4.1.99.29). Catalysed by 5,8-dihydroxy-2-naphthoate synthase: mqnD (AELL_2697).

## Reaction sequence 26
1. IMP <=> N6-(1,2-Dicarboxyethyl)-AMP. GTP + IMP + L-Aspartate <=> GDP + Orthophosphate + N6-(1,2-Dicarboxyethyl)-AMP (R01135, EC 6.3.4.4). Catalysed by adenylosuccinate synthase: purA (AELL_0165).
2. N6-(1,2-Dicarboxyethyl)-AMP <=> AMP. N6-(1,2-Dicarboxyethyl)-AMP <=> Fumarate + AMP (R01083, EC 4.3.2.2). Catalysed by adenylosuccinate lyase: purB.
3. AMP <=> ADP. ATP + AMP <=> 2 ADP (R00127, EC 2.7.4.3). Catalysed by adenylate kinase: adkII (AELL_0929), adk (AELL_0930).
4. ADP <=> ATP. ATP + NDP <=> ADP + Nucleoside triphosphate (R00331, EC 2.7.4.6). Catalysed by nucleoside-diphosphate kinase: ndk.

## Reaction sequence 27
1. D-Ribulose 5-phosphate <=> D-Arabinose 5-phosphate. D-Arabinose 5-phosphate <=> D-Ribulose 5-phosphate (R01530, EC 5.3.1.13). Catalysed by arabinose-5-phosphate isomerase: kpsF (AELL_0107).
2. D-Arabinose 5-phosphate <=> 3-Deoxy-D-manno-octulosonate 8-phosphate. 3-Deoxy-D-manno-octulosonate 8-phosphate + Orthophosphate <=> Phosphoenolpyruvate + D-Arabinose 5-phosphate + H2O (R03254, EC 2.5.1.55). Catalysed by 2-dehydro-3-deoxyphosphooctonate aldolase (KDO 8-P synthase): kdsA (AELL_2309).
3. 3-Deoxy-D-manno-octulosonate 8-phosphate <=> 3-Deoxy-D-manno-octulosonate. 3-Deoxy-D-manno-octulosonate 8-phosphate + H2O <=> 3-Deoxy-D-manno-octulosonate + Orthophosphate (R03350, EC 3.1.3.45). Catalysed by 3-deoxy-D-manno-octulosonate 8-phosphate phosphatase (KDO 8-P phosphatase): kdsC (AELL_1122).
4. 3-Deoxy-D-manno-octulosonate <=> CMP-3-deoxy-D-manno-octulosonate. CTP + 3-Deoxy-D-manno-octulosonate <=> Diphosphate + CMP-3-deoxy-D-manno-octulosonate (R03351, EC 2.7.7.38). Catalysed by 3-deoxy-manno-octulosonate cytidylyltransferase (CMP-KDO synthetase): kdsB (AELL_1562).

## Reaction sequence 28
1. Nitrate <=> Nitrite. Nitrite + H2O + 2 Oxidized ferredoxin <=> Nitrate + 2 Reduced ferredoxin (R00791, EC 1.7.7.2). Catalysed by ferredoxin-nitrate reductase: narB (AELL_1298). Alternatively: Nitrite + Acceptor + H2O <=> Nitrate + Reduced acceptor (R00798, EC 1.7.99.-). Catalysed by nitrate reductase (cytochrome): napA (AELL_0492); nitrate reductase (cytochrome), electron transfer subunit: napB (AELL_0489).
2. Nitrite <=> Ammonia. Ammonia + 3 NAD+ + 2 H2O <=> Nitrite + 3 NADH + 3 H+ (R00787, EC 1.7.1.4). Catalysed by nitrite reductase [NAD(P)H] small subunit: nirD (AELL_1292); nitrite reductase [NAD(P)H] large subunit: nirB (AELL_1293). Alternatively: Ammonia + 3 NADP+ + 2 H2O <=> Nitrite + 3 NADPH + 3 H+ (R00789, EC 1.7.1.4). Catalysed by nitrite reductase [NAD(P)H] small subunit: nirD; nitrite reductase [NAD(P)H] large subunit: nirB.

## Reaction sequence 29
1. Nitrate <=> Nitrite. Reaction R00798 (napA, napB), as in step 1 of reaction sequence 28. Alternatively: 2 Ferrocytochrome + Nitrate <=> 2 Ferricytochrome + Nitrite + H2O (R03071, EC 1.9.6.1). Catalysed by nitrate reductase (cytochrome): napA.
2. Nitrite <=> Ammonia. Reaction R00787 (nirD, nirB), as in step 2 of reaction sequence 28. Alternatively: Ammonia + 2 H2O + 6 Ferricytochrome c <=> Nitrite + 6 Ferrocytochrome c + 6 H+ (R05712, EC 1.7.2.2). Catalysed by nitrite reductase (cytochrome c-552): nrfA (AELL_0481); cytochrome c nitrite reductase small subunit: nrfH (AELL_0482).

## Reaction sequence 30
1. 3-Methyl-2-oxobutanoic acid + Acetyl-CoA <=> alpha-Isopropylmalate. alpha-Isopropylmalate + CoA <=> Acetyl-CoA + 3-Methyl-2-oxobutanoic acid + H2O (R01213, EC 2.3.3.13). Catalysed by 2-isopropylmalate synthase: leuA (AELL_0612).
2. alpha-Isopropylmalate => (2R,3S)-3-Isopropylmalate. alpha-Isopropylmalate <=> 2-Isopropylmaleate + H2O (R03968, EC 4.2.1.33). Catalysed by 3-isopropylmalate/(R)-2-methylmalate dehydratase large subunit: leuC (AELL_0229); 3-isopropylmalate/(R)-2-methylmalate dehydratase small subunit: leuD (AELL_1733). Then: (2R,3S)-3-Isopropylmalate <=> 2-Isopropylmaleate + H2O (R04001, EC 4.2.1.33). Catalysed by 3-isopropylmalate/(R)-2-methylmalate dehydratase large subunit: leuC; 3-isopropylmalate/(R)-2-methylmalate dehydratase small subunit: leuD.
3. (2R,3S)-3-Isopropylmalate <=> 4-Methyl-2-oxopentanoate. (2R,3S)-3-Isopropylmalate + NAD+ <=> (2S)-2-Isopropyl-3-oxosuccinate + NADH + H+ (R04426, EC 1.1.1.85). Catalysed by 3-isopropylmalate dehydrogenase: leuB (AELL_1732). Then: 4-Methyl-2-oxopentanoate + CO2 <=> (2S)-2-Isopropyl-3-oxosuccinate (R01652). Non-enzymatic.

## Reaction sequence 31 (genes listed for only part of it)
1. Acetyl-CoA <=> Malonyl-CoA. ATP + Acetyl-CoA + HCO3- <=> ADP + Orthophosphate + Malonyl-CoA (R00742, EC 6.4.1.2). Catalysed by acetyl-CoA carboxylase, biotin carboxylase subunit: accC (AELL_0092); acetyl-CoA carboxylase carboxyl transferase subunit alpha: accA (AELL_2537); acetyl-CoA carboxylase carboxyl transferase subunit beta: accD (AELL_0603); acetyl-CoA carboxylase biotin carboxyl carrier protein: accB (AELL_0091).
2. Malonyl-CoA <=> Malonyl-[acyl-carrier protein]. Malonyl-CoA + Acyl-carrier protein <=> CoA + Malonyl-[acyl-carrier protein] (R01626, EC 2.3.1.39). Catalysed by [acyl-carrier-protein] S-malonyltransferase: fabD (AELL_1970).
3. From the substrate of step 1: Acetyl-CoA <=> Acetyl-[acyl-carrier protein]. Reaction R01624. No gene is listed for this step.
4. Acetyl-[acyl-carrier protein] + Malonyl-[acyl-carrier protein] <=> Acetoacetyl-[acp]. Reaction R04355 (fabF), as in step 1 of reaction sequence 1.
- Alternative to steps 3-4: Acetyl-CoA + Malonyl-[acyl-carrier protein] <=> Acetoacetyl-[acp]. Acetyl-CoA + Malonyl-[acyl-carrier protein] <=> Acetoacetyl-[acp] + CoA + CO2 (R10707, EC 2.3.1.180). Catalysed by 3-oxoacyl-[acyl-carrier-protein] synthase III: fabH (AELL_0417).

## Reaction sequence 32
1. L-Glutamate <=> L-Glutamyl 5-phosphate. ATP + L-Glutamate <=> ADP + L-Glutamyl 5-phosphate (R00239, EC 2.7.2.11). Catalysed by glutamate 5-kinase: proB (AELL_1991).
2. L-Glutamyl 5-phosphate <=> L-Glutamate 5-semialdehyde. L-Glutamate 5-semialdehyde + Orthophosphate + NADP+ <=> L-Glutamyl 5-phosphate + NADPH + H+ (R03313, EC 1.2.1.41). Catalysed by glutamate-5-semialdehyde dehydrogenase: proA (AELL_2149).
3. L-Glutamate 5-semialdehyde <=> (S)-1-Pyrroline-5-carboxylate. L-Glutamate 5-semialdehyde <=> (S)-1-Pyrroline-5-carboxylate + H2O (R03314). Non-enzymatic.
4. (S)-1-Pyrroline-5-carboxylate <=> L-Proline. L-Proline + NADP+ <=> (S)-1-Pyrroline-5-carboxylate + NADPH + H+ (R01251, EC 1.5.1.2). Catalysed by pyrroline-5-carboxylate reductase: proC (AELL_0744).

## Reaction sequence 33
1. Phosphatidate <=> CDP-diacylglycerol. CTP + Phosphatidate <=> Diphosphate + CDP-diacylglycerol (R01799, EC 2.7.7.41). Catalysed by phosphatidate cytidylyltransferase: cdsA (AELL_0243).
2. CDP-diacylglycerol <=> Phosphatidylserine. CDP-diacylglycerol + L-Serine <=> CMP + Phosphatidylserine (R01800, EC 2.7.8.8). Catalysed by CDP-diacylglycerol---serine O-phosphatidyltransferase: pssA (AELL_1404).
3. Phosphatidylserine <=> Phosphatidylethanolamine. Phosphatidylserine <=> Phosphatidylethanolamine + CO2 (R02055, EC 4.1.1.65). Catalysed by phosphatidylserine decarboxylase: psd (AELL_2651).

## Reaction sequence 34
1. Carbamoyl phosphate + L-Ornithine <=> L-Citrulline. Carbamoyl phosphate + L-Ornithine <=> Orthophosphate + L-Citrulline (R01398, EC 2.1.3.3). Catalysed by ornithine carbamoyltransferase: argF (AELL_1535).
2. L-Citrulline + L-Aspartate <=> N-(L-Arginino)succinate. ATP + L-Citrulline + L-Aspartate <=> AMP + Diphosphate + N-(L-Arginino)succinate (R01954, EC 6.3.4.5). Catalysed by argininosuccinate synthase: argG (AELL_1571).
3. N-(L-Arginino)succinate <=> L-Arginine + Fumarate. N-(L-Arginino)succinate <=> Fumarate + L-Arginine (R01086, EC 4.3.2.1). Catalysed by argininosuccinate lyase: argH (AELL_0804).

## Reaction sequence 35
1. L-Serine <=> O-Acetyl-L-serine. L-Serine + Acetyl-CoA <=> O-Acetyl-L-serine + CoA (R00586, EC 2.3.1.30). Catalysed by serine O-acetyltransferase: cysE (AELL_1107).
2. O-Acetyl-L-serine + Hydrogen sulfide <=> L-Cysteine. O-Acetyl-L-serine + Hydrogen sulfide <=> L-Cysteine + Acetate (R00897, EC 2.5.1.47). Catalysed by cysteine synthase: cysK (AELL_2811).

## Reaction sequence 36
1. Acetyl-CoA <=> Acetyl phosphate. Acetyl-CoA + Orthophosphate <=> CoA + Acetyl phosphate (R00230, EC 2.3.1.8). Catalysed by phosphate acetyltransferase: pta (AELL_0645), AELL_2682.
2. Acetyl phosphate <=> Acetate. ATP + Acetate <=> ADP + Acetyl phosphate (R00315, EC 2.7.2.1). Catalysed by acetate kinase: ackA1 (AELL_0644), ackA2 (AELL_0646), ackA3 (AELL_0647).

## Reaction sequence 37
1. GDP-mannose <=> GDP-4-dehydro-6-deoxy-D-mannose. GDP-mannose <=> GDP-4-dehydro-6-deoxy-D-mannose + H2O (R00888, EC 4.2.1.47). Catalysed by GDPmannose 4,6-dehydratase: AELL_2275.
2. GDP-4-dehydro-6-deoxy-D-mannose <=> GDP-L-fucose. GDP-L-fucose + NADP+ <=> GDP-4-dehydro-6-deoxy-D-mannose + NADPH + H+ (R05692, EC 1.1.1.271). Catalysed by GDP-L-fucose synthase: AELL_2274.

## Reaction sequence 38 (genes listed for only part of it)
1. Acetyl-CoA + Oxaloacetate <=> Citrate. Reaction R00351 (gltA, prpC), as in step 1 of reaction sequence 13.
2. Citrate <=> Isocitrate. Reaction R01325 (acnA, acnB), as in step 2 of reaction sequence 13. Then: Reaction R01900 (acnA, acnB), as in step 2 of reaction sequence 13. Alternatively: Reaction R01324 (acnA, acnB), as in step 2 of reaction sequence 13.
3. Isocitrate <=> 2-Oxoglutarate. Reaction R01899 (icd), as in step 3 of reaction sequence 13. Then: Reaction R00268 (icd), as in step 3 of reaction sequence 13. Alternatively: Reaction R00267 (icd), as in step 3 of reaction sequence 13.
4. 2-Oxoglutarate + Enzyme N6-(lipoyl)lysine => [Dihydrolipoyllysine-residue succinyltransferase] S-succinyldihydrolipoyllysine. Reaction R00621 then R03316 or R01700. No gene is listed for this step.
5. [Dihydrolipoyllysine-residue succinyltransferase] S-succinyldihydrolipoyllysine => Succinyl-CoA + Enzyme N6-(dihydrolipoyl)lysine. Reaction R02570. No gene is listed for this step.
6. Enzyme N6-(dihydrolipoyl)lysine <=> Enzyme N6-(lipoyl)lysine. Reaction R07618. No gene is listed for this step.
- Alternative to steps 4-5: 2-Oxoglutarate <=> Succinyl-CoA. 2 Reduced ferredoxin + Succinyl-CoA + CO2 + 2 H+ <=> 2 Oxidized ferredoxin + 2-Oxoglutarate + CoA (R01197, EC 1.2.7.11, 1.2.7.3). Catalysed by 2-oxoglutarate/2-oxoacid ferredoxin oxidoreductase subunit alpha: oorA (AELL_1002); 2-oxoglutarate/2-oxoacid ferredoxin oxidoreductase subunit beta: oorB (AELL_1001); 2-oxoglutarate ferredoxin oxidoreductase subunit delta: oorD (AELL_1003); 2-oxoglutarate ferredoxin oxidoreductase subunit gamma: oorC (AELL_1000).
7. Succinyl-CoA <=> Succinate. Reaction R00405 or R00432 or R00727 or R10343. No gene is listed for this step.
8. Succinate <=> Fumarate. Quinone + Succinate <=> Hydroquinone + Fumarate (R02164, EC 1.3.5.1). Catalysed by succinate dehydrogenase flavoprotein subunit: frdA (AELL_0450); succinate dehydrogenase iron-sulfur subunit: frdB (AELL_0449); succinate dehydrogenase subunit C: frdC (AELL_0451).
9. Fumarate <=> (S)-Malate. (S)-Malate <=> Fumarate + H2O (R01082, EC 4.2.1.2). Catalysed by fumarate hydratase, class I: fumA (AELL_2340).
10. (S)-Malate <=> Oxaloacetate. (S)-Malate + NAD+ <=> Oxaloacetate + NADH + H+ (R00342, EC 1.1.1.37). Catalysed by malate dehydrogenase: mdh (AELL_1276). Alternatively: (S)-Malate + Quinone <=> Oxaloacetate + Hydroquinone (R00361, EC 1.1.5.4). Catalysed by malate dehydrogenase (quinone): mqo (AELL_0670).

## Reaction sequence 39 (genes listed for only part of it)
1. Acetyl-CoA <=> Pyruvate. 2 Reduced ferredoxin + Acetyl-CoA + CO2 + 2 H+ <=> 2 Oxidized ferredoxin + Pyruvate + CoA (R01196, EC 1.2.7.1, 1.2.7.11). Catalysed by pyruvate ferredoxin oxidoreductase alpha subunit: porA (AELL_0208); pyruvate ferredoxin oxidoreductase beta subunit: porB (AELL_0207); pyruvate ferredoxin oxidoreductase delta subunit: porD (AELL_0209); 2-oxoglutarate/2-oxoacid ferredoxin oxidoreductase subunit alpha: oorA; 2-oxoglutarate/2-oxoacid ferredoxin oxidoreductase subunit beta: oorB. Alternatively: Pyruvate + CoA + Oxidized flavodoxin <=> Acetyl-CoA + CO2 + Reduced flavodoxin (R10866, EC 1.2.8.1). Catalysed by pyruvate synthase (flavodoxin) subunit A: porA; pyruvate synthase (flavodoxin) subunit B: porB; pyruvate synthase (flavodoxin) subunit C: porG (AELL_0210); pyruvate synthase (flavodoxin) subunit D: porD.
2. Pyruvate <=> Phosphoenolpyruvate. Reaction R00199 or R00206. No gene is listed for this step.
3. Phosphoenolpyruvate <=> Oxaloacetate. Reaction R00345. No gene is listed for this step.
- Alternative to steps 2-3: Pyruvate <=> Oxaloacetate. ATP + Pyruvate + HCO3- <=> ADP + Orthophosphate + Oxaloacetate (R00344, EC 6.4.1.1). Catalysed by pyruvate carboxylase subunit A: pycA (AELL_0755); pyruvate carboxylase subunit B: oadA1 (AELL_0303), oadA2 (AELL_1494).
4. Oxaloacetate <=> (S)-Malate. Reaction R00342 (mdh), as in step 10 of reaction sequence 38.
5. (S)-Malate <=> Fumarate. Reaction R01082 (fumA), as in step 9 of reaction sequence 38.
6. Fumarate <=> Succinate. Reaction R02164 (frdA, frdB, frdC), as in step 8 of reaction sequence 38. Alternatively: Succinate + NAD+ <=> Fumarate + NADH + H+ (R00402, EC 1.3.1.6). Catalysed by NADH-dependent fumarate reductase subunit A: sdhA (AELL_0101).
7. Succinate <=> Succinyl-CoA. Reaction R00405. No gene is listed for this step.
8. Succinyl-CoA <=> 2-Oxoglutarate. Reaction R01197 (oorA, oorB, oorD, oorC), as in the alternative to steps 4-5 of reaction sequence 38.
9. 2-Oxoglutarate <=> Isocitrate. Reaction R00267 (icd), as in step 3 of reaction sequence 13.
10. Isocitrate <=> cis-Aconitate. Reaction R01900 (acnA, acnB), as in step 2 of reaction sequence 13.
11. cis-Aconitate <=> Citrate. Reaction R01325 (acnA, acnB), as in step 2 of reaction sequence 13.
12. Citrate <=> (3S)-Citryl-CoA. Reaction R01322. No gene is listed for this step.
13. (3S)-Citryl-CoA <=> Oxaloacetate + Acetyl-CoA. Reaction R00354. No gene is listed for this step.

## Reaction sequence 40 (genes listed for only part of it)
1. GTP <=> Formamidopyrimidine nucleoside triphosphate. Reaction R00428 (folE, AELL_2392), as in step 1 of reaction sequence 11.
2. Formamidopyrimidine nucleoside triphosphate <=> 2,5-Diaminopyrimidine nucleoside triphosphate. Reaction R05046 (folE, AELL_2392), as in step 2 of reaction sequence 11.
3. 2,5-Diaminopyrimidine nucleoside triphosphate <=> 2,5-Diamino-6-(5'-triphosphoryl-3',4'-trihydroxy-2'-oxopentyl)-amino-4-oxopyrimidine. Reaction R05048 (folE, AELL_2392), as in step 3 of reaction sequence 11.
4. 2,5-Diamino-6-(5'-triphosphoryl-3',4'-trihydroxy-2'-oxopentyl)-amino-4-oxopyrimidine <=> 7,8-Dihydroneopterin 3'-triphosphate. Reaction R04639 (folE, AELL_2392), as in step 4 of reaction sequence 11.
5. 7,8-Dihydroneopterin 3'-triphosphate <=> Dihydroneopterin phosphate. Reaction R04638. No gene is listed for this step.
6. Dihydroneopterin phosphate <=> 7,8-Dihydroneopterin. Reaction R04621. No gene is listed for this step.

Name of this pathway: Metabolic pathways - Arcobacter ellisii
KEGG pathway aell01100
